modelSCE_Insulin (edkerk/pcSecYeastSpecies): Transport (part 6 of 50)
Organism: Saccharomyces cerevisiae S288C
9744 reactions and 290 genes.
The model file names no subsystems; reactions are grouped by the subsystem or pathway that their identifiers have in BiGG, VMH, KEGG or MetaCyc, so a group may be only a fragment of its pathway.

reaction | equation | compartment | EC | gene rule | PMID
r_3593: diglyceride (1-16:1, 2-18:1) transport, cytoplasm-lipid particle | diglyceride (1-16:1, 2-18:1) [cytoplasm] <-> diglyceride (1-16:1, 2-18:1) [lipid particle] | several | - | - | -
r_3677: diglyceride (1-16:1, 2-18:1) transport, mitochondrial membrane-cytoplasm | diglyceride (1-16:1, 2-18:1) [mitochondrial membrane] <-> diglyceride (1-16:1, 2-18:1) [cytoplasm] | several | - | - | -
r_3646: diglyceride (1-18:0, 2-18:1) transport, nucleus-cytoplasm | diglyceride (1-18:0, 2-18:1) [nucleus] <-> diglyceride (1-18:0, 2-18:1) [cytoplasm] | several | - | - | -
r_3560: diglyceride (1-18:0, 2-18:1) transport, cytoplasm-ER membrane | diglyceride (1-18:0, 2-18:1) [cytoplasm] <-> diglyceride (1-18:0, 2-18:1) [endoplasmic reticulum membrane] | several | - | - | -
r_4093: diglyceride (1-18:0, 2-18:1) [endoplasmic reticulum membrane] SLIME rxn | diglyceride (1-18:0, 2-18:1) [endoplasmic reticulum membrane] -> 0.284483 C18:0 chain [cytoplasm] + 0.282467 C18:1 chain [cytoplasm] + 0.623014 diglyceride backbone [endoplasmic reticulum membrane] | several | - | - | -
r_3594: diglyceride (1-18:0, 2-18:1) transport, cytoplasm-lipid particle | diglyceride (1-18:0, 2-18:1) [cytoplasm] <-> diglyceride (1-18:0, 2-18:1) [lipid particle] | several | - | - | -
r_3647: diglyceride (1-18:1, 2-18:1) transport, nucleus-cytoplasm | diglyceride (1-18:1, 2-18:1) [nucleus] <-> diglyceride (1-18:1, 2-18:1) [cytoplasm] | several | - | - | -
r_3561: diglyceride (1-18:1, 2-18:1) transport, cytoplasm-ER membrane | diglyceride (1-18:1, 2-18:1) [cytoplasm] <-> diglyceride (1-18:1, 2-18:1) [endoplasmic reticulum membrane] | several | - | - | -
r_4095: diglyceride (1-18:1, 2-18:1) [endoplasmic reticulum membrane] SLIME rxn | diglyceride (1-18:1, 2-18:1) [endoplasmic reticulum membrane] -> 0.564934 C18:1 chain [cytoplasm] + 0.620998 diglyceride backbone [endoplasmic reticulum membrane] | several | - | - | -
r_3595: diglyceride (1-18:1, 2-18:1) transport, cytoplasm-lipid particle | diglyceride (1-18:1, 2-18:1) [cytoplasm] <-> diglyceride (1-18:1, 2-18:1) [lipid particle] | several | - | - | -
r_3648: H2O transport, cytoplasm-vacuolar membrane | H2O [cytoplasm] <-> H2O [vacuolar membrane] | several | - | - | -
r_3649_fwd: phosphate transport, cytoplasm-vacuolar membrane | phosphate [cytoplasm] -> phosphate [vacuolar membrane] | several | - | PHO91 [YNR013C] | -
r_3649_rvs: phosphate transport, cytoplasm-vacuolar membrane | phosphate [vacuolar membrane] -> phosphate [cytoplasm] | several | - | PHO91 [YNR013C] | -
r_3650: H+ transport, cytoplasm-vacuolar membrane | H+ [cytoplasm] <-> H+ [vacuolar membrane] | several | - | - | -
r_3651: ATP transport, cytoplasm-vacuolar membrane | ATP [cytoplasm] <-> ATP [vacuolar membrane] | several | - | - | -
r_3652: ADP transport, cytoplasm-vacuolar membrane | ADP [cytoplasm] <-> ADP [vacuolar membrane] | several | - | - | -
r_3653: carbon dioxide transport, cytoplasm-vacuolar membrane | carbon dioxide [cytoplasm] <-> carbon dioxide [vacuolar membrane] | several | - | - | -
r_3654: 1-phosphatidyl-1D-myo-inositol 3,5-bisphosphate (1-16:0, 2-16:1) transport, vacuolar membrane-cytoplasm | 1-phosphatidyl-1D-myo-inositol 3,5-bisphosphate (1-16:0, 2-16:1) [vacuolar membrane] <-> 1-phosphatidyl-1D-myo-inositol 3,5-bisphosphate (1-16:0, 2-16:1) [cytoplasm] | several | - | - | -
r_3655: 1-phosphatidyl-1D-myo-inositol 3,5-bisphosphate (1-16:1, 2-16:1) transport, vacuolar membrane-cytoplasm | 1-phosphatidyl-1D-myo-inositol 3,5-bisphosphate (1-16:1, 2-16:1) [vacuolar membrane] <-> 1-phosphatidyl-1D-myo-inositol 3,5-bisphosphate (1-16:1, 2-16:1) [cytoplasm] | several | - | - | -
r_3656: 1-phosphatidyl-1D-myo-inositol 3,5-bisphosphate (1-18:0, 2-16:1) transport, vacuolar membrane-cytoplasm | 1-phosphatidyl-1D-myo-inositol 3,5-bisphosphate (1-18:0, 2-16:1) [vacuolar membrane] <-> 1-phosphatidyl-1D-myo-inositol 3,5-bisphosphate (1-18:0, 2-16:1) [cytoplasm] | several | - | - | -
r_3657: 1-phosphatidyl-1D-myo-inositol 3,5-bisphosphate (1-18:1, 2-16:1) transport, vacuolar membrane-cytoplasm | 1-phosphatidyl-1D-myo-inositol 3,5-bisphosphate (1-18:1, 2-16:1) [vacuolar membrane] <-> 1-phosphatidyl-1D-myo-inositol 3,5-bisphosphate (1-18:1, 2-16:1) [cytoplasm] | several | - | - | -
r_3658: 1-phosphatidyl-1D-myo-inositol 3,5-bisphosphate (1-16:0, 2-18:1) transport, vacuolar membrane-cytoplasm | 1-phosphatidyl-1D-myo-inositol 3,5-bisphosphate (1-16:0, 2-18:1) [vacuolar membrane] <-> 1-phosphatidyl-1D-myo-inositol 3,5-bisphosphate (1-16:0, 2-18:1) [cytoplasm] | several | - | - | -
r_3659: 1-phosphatidyl-1D-myo-inositol 3,5-bisphosphate (1-16:1, 2-18:1) transport, vacuolar membrane-cytoplasm | 1-phosphatidyl-1D-myo-inositol 3,5-bisphosphate (1-16:1, 2-18:1) [vacuolar membrane] <-> 1-phosphatidyl-1D-myo-inositol 3,5-bisphosphate (1-16:1, 2-18:1) [cytoplasm] | several | - | - | -
r_3660: 1-phosphatidyl-1D-myo-inositol 3,5-bisphosphate (1-18:0, 2-18:1) transport, vacuolar membrane-cytoplasm | 1-phosphatidyl-1D-myo-inositol 3,5-bisphosphate (1-18:0, 2-18:1) [vacuolar membrane] <-> 1-phosphatidyl-1D-myo-inositol 3,5-bisphosphate (1-18:0, 2-18:1) [cytoplasm] | several | - | - | -
r_3661: 1-phosphatidyl-1D-myo-inositol 3,5-bisphosphate (1-18:1, 2-18:1) transport, vacuolar membrane-cytoplasm | 1-phosphatidyl-1D-myo-inositol 3,5-bisphosphate (1-18:1, 2-18:1) [vacuolar membrane] <-> 1-phosphatidyl-1D-myo-inositol 3,5-bisphosphate (1-18:1, 2-18:1) [cytoplasm] | several | - | - | -
r_3662: H2O transport, cytoplasm-Golgi membrane | H2O [cytoplasm] <-> H2O [Golgi membrane] | several | - | - | -
r_3663: phosphate transport, cytoplasm-Golgi membrane | phosphate [cytoplasm] <-> phosphate [Golgi membrane] | several | - | - | -
r_3664: H+ transport, cytoplasm-Golgi membrane | H+ [cytoplasm] <-> H+ [Golgi membrane] | several | - | - | -
r_3665: carbon dioxide transport, cytoplasm-Golgi membrane | carbon dioxide [cytoplasm] <-> carbon dioxide [Golgi membrane] | several | - | - | -
r_3666: ATP transport, cytoplasm-Golgi membrane | ATP [cytoplasm] <-> ATP [Golgi membrane] | several | - | - | -
r_3667: ADP transport, cytoplasm-Golgi membrane | ADP [cytoplasm] <-> ADP [Golgi membrane] | several | - | - | -
r_3668: H2O transport, cytoplasm-mitochondrial membrane | H2O [cytoplasm] <-> H2O [mitochondrial membrane] | several | - | - | -
r_3669: carbon dioxide transport, cytoplasm-mitochondrial membrane | carbon dioxide [cytoplasm] <-> carbon dioxide [mitochondrial membrane] | several | - | - | -
r_3670: palmitoleoyl-CoA transport, cytoplasm-mitochondrial membrane | palmitoleoyl-CoA(4-) [cytoplasm] <-> palmitoleoyl-CoA(4-) [mitochondrial membrane] | several | - | - | -
r_3671: oleoyl-CoA transport, cytoplasm-mitochondrial membrane | oleoyl-CoA [cytoplasm] <-> oleoyl-CoA [mitochondrial membrane] | several | - | - | -
r_3680_fwd: coenzyme A transport, mitochondrial membrane-cytoplasm | coenzyme A [mitochondrial membrane] -> coenzyme A [cytoplasm] | several | - | LEU5 [YHR002W] | -
r_3680_rvs: coenzyme A transport, mitochondrial membrane-cytoplasm | coenzyme A [cytoplasm] -> coenzyme A [mitochondrial membrane] | several | - | LEU5 [YHR002W] | -
r_3685: TAG (1-16:0, 2-16:1, 3-16:0) transport, ER membrane-lipid particle | triglyceride (1-16:0, 2-16:1, 3-16:0) [endoplasmic reticulum membrane] <-> triglyceride (1-16:0, 2-16:1, 3-16:0) [lipid particle] | several | - | - | -
r_3686: TAG (1-16:0, 2-16:1, 3-16:1) transport, ER membrane-lipid particle | triglyceride (1-16:0, 2-16:1, 3-16:1) [endoplasmic reticulum membrane] <-> triglyceride (1-16:0, 2-16:1, 3-16:1) [lipid particle] | several | - | - | -
r_3687: TAG (1-16:0, 2-16:1, 3-18:0) transport, ER membrane-lipid particle | triglyceride (1-16:0, 2-16:1, 3-18:0) [endoplasmic reticulum membrane] <-> triglyceride (1-16:0, 2-16:1, 3-18:0) [lipid particle] | several | - | - | -
r_3688: TAG (1-16:0, 2-16:1, 3-18:1) transport, ER membrane-lipid particle | triglyceride (1-16:0, 2-16:1, 3-18:1) [endoplasmic reticulum membrane] <-> triglyceride (1-16:0, 2-16:1, 3-18:1) [lipid particle] | several | - | - | -
r_3689: TAG (1-16:1, 2-16:1, 3-16:0) transport, ER membrane-lipid particle | triglyceride (1-16:1, 2-16:1, 3-16:0) [endoplasmic reticulum membrane] <-> triglyceride (1-16:1, 2-16:1, 3-16:0) [lipid particle] | several | - | - | -
r_3690: TAG (1-16:1, 2-16:1, 3-16:1) transport, ER membrane-lipid particle | triglyceride (1-16:1, 2-16:1, 3-16:1) [endoplasmic reticulum membrane] <-> triglyceride (1-16:1, 2-16:1, 3-16:1) [lipid particle] | several | - | - | -
r_3691: TAG (1-16:1, 2-16:1, 3-18:0) transport, ER membrane-lipid particle | triglyceride (1-16:1, 2-16:1, 3-18:0) [endoplasmic reticulum membrane] <-> triglyceride (1-16:1, 2-16:1, 3-18:0) [lipid particle] | several | - | - | -
r_3692: TAG (1-16:1, 2-16:1, 3-18:1) transport, ER membrane-lipid particle | triglyceride (1-16:1, 2-16:1, 3-18:1) [endoplasmic reticulum membrane] <-> triglyceride (1-16:1, 2-16:1, 3-18:1) [lipid particle] | several | - | - | -
r_3693: TAG (1-18:0, 2-16:1, 3-16:0) transport, ER membrane-lipid particle | triglyceride (1-18:0, 2-16:1, 3-16:0) [endoplasmic reticulum membrane] <-> triglyceride (1-18:0, 2-16:1, 3-16:0) [lipid particle] | several | - | - | -
r_3694: TAG (1-18:0, 2-16:1, 3-16:1) transport, ER membrane-lipid particle | triglyceride (1-18:0, 2-16:1, 3-16:1) [endoplasmic reticulum membrane] <-> triglyceride (1-18:0, 2-16:1, 3-16:1) [lipid particle] | several | - | - | -
r_3695: TAG (1-18:0, 2-16:1, 3-18:0) transport, ER membrane-lipid particle | triglyceride (1-18:0, 2-16:1, 3-18:0) [endoplasmic reticulum membrane] <-> triglyceride (1-18:0, 2-16:1, 3-18:0) [lipid particle] | several | - | - | -
r_3696: TAG (1-18:0, 2-16:1, 3-18:1) transport, ER membrane-lipid particle | triglyceride (1-18:0, 2-16:1, 3-18:1) [endoplasmic reticulum membrane] <-> triglyceride (1-18:0, 2-16:1, 3-18:1) [lipid particle] | several | - | - | -
r_3697: TAG (1-18:1, 2-16:1, 3-16:0) transport, ER membrane-lipid particle | triglyceride (1-18:1, 2-16:1, 3-16:0) [endoplasmic reticulum membrane] <-> triglyceride (1-18:1, 2-16:1, 3-16:0) [lipid particle] | several | - | - | -
r_3698: TAG (1-18:1, 2-16:1, 3-16:1) transport, ER membrane-lipid particle | triglyceride (1-18:1, 2-16:1, 3-16:1) [endoplasmic reticulum membrane] <-> triglyceride (1-18:1, 2-16:1, 3-16:1) [lipid particle] | several | - | - | -
r_3699: TAG (1-18:1, 2-16:1, 3-18:0) transport, ER membrane-lipid particle | triglyceride (1-18:1, 2-16:1, 3-18:0) [endoplasmic reticulum membrane] <-> triglyceride (1-18:1, 2-16:1, 3-18:0) [lipid particle] | several | - | - | -
r_3700: TAG (1-18:1, 2-16:1, 3-18:1) transport, ER membrane-lipid particle | triglyceride (1-18:1, 2-16:1, 3-18:1) [endoplasmic reticulum membrane] <-> triglyceride (1-18:1, 2-16:1, 3-18:1) [lipid particle] | several | - | - | -
r_3701: TAG (1-16:0, 2-18:1, 3-16:0) transport, ER membrane-lipid particle | triglyceride (1-16:0, 2-18:1, 3-16:0) [endoplasmic reticulum membrane] <-> triglyceride (1-16:0, 2-18:1, 3-16:0) [lipid particle] | several | - | - | -
r_3702: TAG (1-16:0, 2-18:1, 3-16:1) transport, ER membrane-lipid particle | triglyceride (1-16:0, 2-18:1, 3-16:1) [endoplasmic reticulum membrane] <-> triglyceride (1-16:0, 2-18:1, 3-16:1) [lipid particle] | several | - | - | -
r_3703: TAG (1-16:0, 2-18:1, 3-18:0) transport, ER membrane-lipid particle | triglyceride (1-16:0, 2-18:1, 3-18:0) [endoplasmic reticulum membrane] <-> triglyceride (1-16:0, 2-18:1, 3-18:0) [lipid particle] | several | - | - | -
r_3704: TAG (1-16:0, 2-18:1, 3-18:1) transport, ER membrane-lipid particle | triglyceride (1-16:0, 2-18:1, 3-18:1) [endoplasmic reticulum membrane] <-> triglyceride (1-16:0, 2-18:1, 3-18:1) [lipid particle] | several | - | - | -
r_3705: TAG (1-16:1, 2-18:1, 3-16:0) transport, ER membrane-lipid particle | triglyceride (1-16:1, 2-18:1, 3-16:0) [endoplasmic reticulum membrane] <-> triglyceride (1-16:1, 2-18:1, 3-16:0) [lipid particle] | several | - | - | -
r_3706: TAG (1-16:1, 2-18:1, 3-16:1) transport, ER membrane-lipid particle | triglyceride (1-16:1, 2-18:1, 3-16:1) [endoplasmic reticulum membrane] <-> triglyceride (1-16:1, 2-18:1, 3-16:1) [lipid particle] | several | - | - | -
r_3707: TAG (1-16:1, 2-18:1, 3-18:0) transport, ER membrane-lipid particle | triglyceride (1-16:1, 2-18:1, 3-18:0) [endoplasmic reticulum membrane] <-> triglyceride (1-16:1, 2-18:1, 3-18:0) [lipid particle] | several | - | - | -
r_3708: TAG (1-16:1, 2-18:1, 3-18:1) transport, ER membrane-lipid particle | triglyceride (1-16:1, 2-18:1, 3-18:1) [endoplasmic reticulum membrane] <-> triglyceride (1-16:1, 2-18:1, 3-18:1) [lipid particle] | several | - | - | -
r_3709: TAG (1-18:0, 2-18:1, 3-16:0) transport, ER membrane-lipid particle | triglyceride (1-18:0, 2-18:1, 3-16:0) [endoplasmic reticulum membrane] <-> triglyceride (1-18:0, 2-18:1, 3-16:0) [lipid particle] | several | - | - | -
r_3710: TAG (1-18:0, 2-18:1, 3-16:1) transport, ER membrane-lipid particle | triglyceride (1-18:0, 2-18:1, 3-16:1) [endoplasmic reticulum membrane] <-> triglyceride (1-18:0, 2-18:1, 3-16:1) [lipid particle] | several | - | - | -
r_3711: TAG (1-18:0, 2-18:1, 3-18:0) transport, ER membrane-lipid particle | triglyceride (1-18:0, 2-18:1, 3-18:0) [endoplasmic reticulum membrane] <-> triglyceride (1-18:0, 2-18:1, 3-18:0) [lipid particle] | several | - | - | -
r_3712: TAG (1-18:0, 2-18:1, 3-18:1) transport, ER membrane-lipid particle | triglyceride (1-18:0, 2-18:1, 3-18:1) [endoplasmic reticulum membrane] <-> triglyceride (1-18:0, 2-18:1, 3-18:1) [lipid particle] | several | - | - | -
r_3713: TAG (1-18:1, 2-18:1, 3-16:0) transport, ER membrane-lipid particle | triglyceride (1-18:1, 2-18:1, 3-16:0) [endoplasmic reticulum membrane] <-> triglyceride (1-18:1, 2-18:1, 3-16:0) [lipid particle] | several | - | - | -
r_3714: TAG (1-18:1, 2-18:1, 3-16:1) transport, ER membrane-lipid particle | triglyceride (1-18:1, 2-18:1, 3-16:1) [endoplasmic reticulum membrane] <-> triglyceride (1-18:1, 2-18:1, 3-16:1) [lipid particle] | several | - | - | -
r_3715: TAG (1-18:1, 2-18:1, 3-18:0) transport, ER membrane-lipid particle | triglyceride (1-18:1, 2-18:1, 3-18:0) [endoplasmic reticulum membrane] <-> triglyceride (1-18:1, 2-18:1, 3-18:0) [lipid particle] | several | - | - | -
r_3716: TAG (1-18:1, 2-18:1, 3-18:1) transport, ER membrane-lipid particle | triglyceride (1-18:1, 2-18:1, 3-18:1) [endoplasmic reticulum membrane] <-> triglyceride (1-18:1, 2-18:1, 3-18:1) [lipid particle] | several | - | - | -
r_3721: ergosteryl palmitoleate transport, ER membrane-lipid particle | ergosteryl palmitoleate [endoplasmic reticulum membrane] <-> ergosteryl palmitoleate [lipid particle] | several | - | - | -
r_3722: ergosteryl oleate transport, ER membrane-lipid particle | ergosteryl oleate [endoplasmic reticulum membrane] <-> ergosteryl oleate [lipid particle] | several | - | - | -
r_3723: episteryl palmitoleate transport, ER membrane-lipid particle | episteryl palmitoleate [endoplasmic reticulum membrane] <-> episteryl palmitoleate [lipid particle] | several | - | - | -
r_3724: episteryl oleate transport, ER membrane-lipid particle | episteryl oleate [endoplasmic reticulum membrane] <-> episteryl oleate [lipid particle] | several | - | - | -
r_3725: fecosteryl palmitoleate transport, ER membrane-lipid particle | fecosteryl palmitoleate [endoplasmic reticulum membrane] <-> fecosteryl palmitoleate [lipid particle] | several | - | - | -
r_3726: fecosteryl oleate transport, ER membrane-lipid particle | fecosteryl oleate [endoplasmic reticulum membrane] <-> fecosteryl oleate [lipid particle] | several | - | - | -
r_3727: lanosteryl palmitoleate transport, ER membrane-lipid particle | lanosteryl palmitoleate [endoplasmic reticulum membrane] <-> lanosteryl palmitoleate [lipid particle] | several | - | - | -
r_3728: lanosteryl oleate transport, ER membrane-lipid particle | lanosteryl oleate [endoplasmic reticulum membrane] <-> lanosteryl oleate [lipid particle] | several | - | - | -
r_3729: zymosteryl palmitoleate transport, ER membrane-lipid particle | zymosteryl palmitoleate [endoplasmic reticulum membrane] <-> zymosteryl palmitoleate [lipid particle] | several | - | - | -
r_3730: zymosteryl oleate transport, ER membrane-lipid particle | zymosteryl oleate [endoplasmic reticulum membrane] <-> zymosteryl oleate [lipid particle] | several | - | - | -
r_3731: phosphatidylcholine (1-16:0, 2-16:1) transport, ER membrane-lipid particle | phosphatidylcholine (1-16:0, 2-16:1) [endoplasmic reticulum membrane] <-> phosphatidylcholine (1-16:0, 2-16:1) [lipid particle] | several | - | - | -
r_3732: phosphatidylcholine (1-16:1, 2-16:1) transport, ER membrane-lipid particle | phosphatidylcholine (1-16:1, 2-16:1) [endoplasmic reticulum membrane] <-> phosphatidylcholine (1-16:1, 2-16:1) [lipid particle] | several | - | - | -
r_3733: phosphatidylcholine (1-18:0, 2-16:1) transport, ER membrane-lipid particle | phosphatidylcholine (1-18:0, 2-16:1) [endoplasmic reticulum membrane] <-> phosphatidylcholine (1-18:0, 2-16:1) [lipid particle] | several | - | - | -
r_3734: phosphatidylcholine (1-18:1, 2-16:1) transport, ER membrane-lipid particle | phosphatidylcholine (1-18:1, 2-16:1) [endoplasmic reticulum membrane] <-> phosphatidylcholine (1-18:1, 2-16:1) [lipid particle] | several | - | - | -
r_3735: phosphatidylcholine (1-16:0, 2-18:1) transport, ER membrane-lipid particle | phosphatidylcholine (1-16:0, 2-18:1) [endoplasmic reticulum membrane] <-> phosphatidylcholine (1-16:0, 2-18:1) [lipid particle] | several | - | - | -
r_3736: phosphatidylcholine (1-16:1, 2-18:1) transport, ER membrane-lipid particle | phosphatidylcholine (1-16:1, 2-18:1) [endoplasmic reticulum membrane] <-> phosphatidylcholine (1-16:1, 2-18:1) [lipid particle] | several | - | - | -
r_3737: phosphatidylcholine (1-18:0, 2-18:1) transport, ER membrane-lipid particle | phosphatidylcholine (1-18:0, 2-18:1) [endoplasmic reticulum membrane] <-> phosphatidylcholine (1-18:0, 2-18:1) [lipid particle] | several | - | - | -
r_3738: phosphatidylcholine (1-18:1, 2-18:1) transport, ER membrane-lipid particle | phosphatidylcholine (1-18:1, 2-18:1) [endoplasmic reticulum membrane] <-> phosphatidylcholine (1-18:1, 2-18:1) [lipid particle] | several | - | - | -
r_3747: 1-acylglycerophosphocholine (16:0) transport, ER membrane-lipid particle | 1-acylglycerophosphocholine (16:0) [endoplasmic reticulum membrane] <-> 1-acylglycerophosphocholine (16:0) [lipid particle] | several | - | - | -
r_3748: 1-acylglycerophosphocholine (16:1) transport, ER membrane-lipid particle | 1-acylglycerophosphocholine (16:1) [endoplasmic reticulum membrane] <-> 1-acylglycerophosphocholine (16:1) [lipid particle] | several | - | - | -
r_3749: 1-acylglycerophosphocholine (18:0) transport, ER membrane-lipid particle | 1-acylglycerophosphocholine (18:0) [endoplasmic reticulum membrane] <-> 1-acylglycerophosphocholine (18:0) [lipid particle] | several | - | - | -
r_3750: 1-acylglycerophosphocholine (18:1) transport, ER membrane-lipid particle | 1-acylglycerophosphocholine (18:1) [endoplasmic reticulum membrane] <-> 1-acylglycerophosphocholine (18:1) [lipid particle] | several | - | - | -
r_3751: 1-acylglycerophosphoethanolamine (16:0) transport, ER membrane-lipid particle | 1-acylglycerophosphoethanolamine (16:0) [endoplasmic reticulum membrane] <-> 1-acylglycerophosphoethanolamine (16:0) [lipid particle] | several | - | - | -
r_3752: 1-acylglycerophosphoethanolamine (16:1) transport, ER membrane-lipid particle | 1-acylglycerophosphoethanolamine (16:1) [endoplasmic reticulum membrane] <-> 1-acylglycerophosphoethanolamine (16:1) [lipid particle] | several | - | - | -
r_3753: 1-acylglycerophosphoethanolamine (18:0) transport, ER membrane-lipid particle | 1-acylglycerophosphoethanolamine (18:0) [endoplasmic reticulum membrane] <-> 1-acylglycerophosphoethanolamine (18:0) [lipid particle] | several | - | - | -
r_3754: 1-acylglycerophosphoethanolamine (18:1) transport, ER membrane-lipid particle | 1-acylglycerophosphoethanolamine (18:1) [endoplasmic reticulum membrane] <-> 1-acylglycerophosphoethanolamine (18:1) [lipid particle] | several | - | - | -
r_3755: phosphatidate (1-16:0, 2-18:1) transport, lipid particle-ER membrane | phosphatidate (1-16:0, 2-18:1) [lipid particle] <-> phosphatidate (1-16:0, 2-18:1) [endoplasmic reticulum membrane] | several | - | - | -
r_3763: phosphatidate (1-16:0, 2-18:1) transport, ER membrane-mitochondrial membrane | phosphatidate (1-16:0, 2-18:1) [endoplasmic reticulum membrane] <-> phosphatidate (1-16:0, 2-18:1) [mitochondrial membrane] | several | - | - | -
r_3801: phosphatidate (1-16:0, 2-18:1) transport, ER membrane-Golgi membrane | phosphatidate (1-16:0, 2-18:1) [endoplasmic reticulum membrane] <-> phosphatidate (1-16:0, 2-18:1) [Golgi membrane] | several | - | - | -
r_3833: phosphatidate (1-16:0, 2-18:1) transport, ER membrane-vacuolar membrane | phosphatidate (1-16:0, 2-18:1) [endoplasmic reticulum membrane] <-> phosphatidate (1-16:0, 2-18:1) [vacuolar membrane] | several | - | - | -
r_3907: phosphatidate (1-16:0, 2-18:1) transport, cell envelope-ER membrane | phosphatidate (1-16:0, 2-18:1) [cell envelope] <-> phosphatidate (1-16:0, 2-18:1) [endoplasmic reticulum membrane] | several | - | - | -
r_4081: phosphatidate (1-16:0, 2-18:1) [endoplasmic reticulum membrane] SLIME rxn | phosphatidate (1-16:0, 2-18:1) [endoplasmic reticulum membrane] -> 0.256429 C16:0 chain [cytoplasm] + 0.282467 C18:1 chain [cytoplasm] + 0.67494 phosphatidate backbone [endoplasmic reticulum membrane] | several | - | - | -
r_4057: phosphatidate transport | phosphatidate backbone [endoplasmic reticulum membrane] -> phosphatidate backbone [cytoplasm] | several | - | - | -
r_3756: phosphatidate (1-16:1, 2-18:1) transport, lipid particle-ER membrane | phosphatidate (1-16:1, 2-18:1) [lipid particle] <-> phosphatidate (1-16:1, 2-18:1) [endoplasmic reticulum membrane] | several | - | - | -
r_3764: phosphatidate (1-16:1, 2-18:1) transport, ER membrane-mitochondrial membrane | phosphatidate (1-16:1, 2-18:1) [endoplasmic reticulum membrane] <-> phosphatidate (1-16:1, 2-18:1) [mitochondrial membrane] | several | - | - | -
r_3802: phosphatidate (1-16:1, 2-18:1) transport, ER membrane-Golgi membrane | phosphatidate (1-16:1, 2-18:1) [endoplasmic reticulum membrane] <-> phosphatidate (1-16:1, 2-18:1) [Golgi membrane] | several | - | - | -
r_3834: phosphatidate (1-16:1, 2-18:1) transport, ER membrane-vacuolar membrane | phosphatidate (1-16:1, 2-18:1) [endoplasmic reticulum membrane] <-> phosphatidate (1-16:1, 2-18:1) [vacuolar membrane] | several | - | - | -
r_3908: phosphatidate (1-16:1, 2-18:1) transport, cell envelope-ER membrane | phosphatidate (1-16:1, 2-18:1) [cell envelope] <-> phosphatidate (1-16:1, 2-18:1) [endoplasmic reticulum membrane] | several | - | - | -
r_4083: phosphatidate (1-16:1, 2-18:1) [endoplasmic reticulum membrane] SLIME rxn | phosphatidate (1-16:1, 2-18:1) [endoplasmic reticulum membrane] -> 0.254413 C16:1 chain [cytoplasm] + 0.282467 C18:1 chain [cytoplasm] + 0.672924 phosphatidate backbone [endoplasmic reticulum membrane] | several | - | - | -
r_3757: phosphatidate (1-18:0, 2-18:1) transport, lipid particle-ER membrane | phosphatidate (1-18:0, 2-18:1) [lipid particle] <-> phosphatidate (1-18:0, 2-18:1) [endoplasmic reticulum membrane] | several | - | - | -
r_3803: phosphatidate (1-18:0, 2-18:1) transport, ER membrane-Golgi membrane | phosphatidate (1-18:0, 2-18:1) [endoplasmic reticulum membrane] <-> phosphatidate (1-18:0, 2-18:1) [Golgi membrane] | several | - | - | -
r_3835: phosphatidate (1-18:0, 2-18:1) transport, ER membrane-vacuolar membrane | phosphatidate (1-18:0, 2-18:1) [endoplasmic reticulum membrane] <-> phosphatidate (1-18:0, 2-18:1) [vacuolar membrane] | several | - | - | -
r_3909: phosphatidate (1-18:0, 2-18:1) transport, cell envelope-ER membrane | phosphatidate (1-18:0, 2-18:1) [cell envelope] <-> phosphatidate (1-18:0, 2-18:1) [endoplasmic reticulum membrane] | several | - | - | -
r_4085: phosphatidate (1-18:0, 2-18:1) [endoplasmic reticulum membrane] SLIME rxn | phosphatidate (1-18:0, 2-18:1) [endoplasmic reticulum membrane] -> 0.284483 C18:0 chain [cytoplasm] + 0.282467 C18:1 chain [cytoplasm] + 0.702993 phosphatidate backbone [endoplasmic reticulum membrane] | several | - | - | -
r_3758: phosphatidate (1-18:1, 2-18:1) transport, lipid particle-ER membrane | phosphatidate (1-18:1, 2-18:1) [lipid particle] <-> phosphatidate (1-18:1, 2-18:1) [endoplasmic reticulum membrane] | several | - | - | -
r_3804: phosphatidate (1-18:1, 2-18:1) transport, ER membrane-Golgi membrane | phosphatidate (1-18:1, 2-18:1) [endoplasmic reticulum membrane] <-> phosphatidate (1-18:1, 2-18:1) [Golgi membrane] | several | - | - | -
r_3836: phosphatidate (1-18:1, 2-18:1) transport, ER membrane-vacuolar membrane | phosphatidate (1-18:1, 2-18:1) [endoplasmic reticulum membrane] <-> phosphatidate (1-18:1, 2-18:1) [vacuolar membrane] | several | - | - | -
r_3910: phosphatidate (1-18:1, 2-18:1) transport, cell envelope-ER membrane | phosphatidate (1-18:1, 2-18:1) [cell envelope] <-> phosphatidate (1-18:1, 2-18:1) [endoplasmic reticulum membrane] | several | - | - | -
r_4087: phosphatidate (1-18:1, 2-18:1) [endoplasmic reticulum membrane] SLIME rxn | phosphatidate (1-18:1, 2-18:1) [endoplasmic reticulum membrane] -> 0.564934 C18:1 chain [cytoplasm] + 0.700978 phosphatidate backbone [endoplasmic reticulum membrane] | several | - | - | -
r_3773: phosphatidylethanolamine (1-16:0, 2-16:1) transport, mitochondrial membrane-ER membrane | phosphatidylethanolamine (1-16:0, 2-16:1) [mitochondrial membrane] <-> phosphatidylethanolamine (1-16:0, 2-16:1) [endoplasmic reticulum membrane] | several | - | - | -
r_3739: phosphatidylethanolamine (1-16:0, 2-16:1) transport, ER membrane-lipid particle | phosphatidylethanolamine (1-16:0, 2-16:1) [endoplasmic reticulum membrane] <-> phosphatidylethanolamine (1-16:0, 2-16:1) [lipid particle] | several | - | - | -
r_3821_rvs: phosphatidylethanolamine (1-16:0, 2-16:1) transport, Golgi membrane-ER membrane | phosphatidylethanolamine (1-16:0, 2-16:1) [endoplasmic reticulum membrane] -> phosphatidylethanolamine (1-16:0, 2-16:1) [Golgi membrane] | several | - | DRS2 [YAL026C] | -
r_3821_fwd: phosphatidylethanolamine (1-16:0, 2-16:1) transport, Golgi membrane-ER membrane | phosphatidylethanolamine (1-16:0, 2-16:1) [Golgi membrane] -> phosphatidylethanolamine (1-16:0, 2-16:1) [endoplasmic reticulum membrane] | several | - | DRS2 [YAL026C] | -
r_3853: phosphatidylethanolamine (1-16:0, 2-16:1) transport, vacuolar membrane-ER membrane | phosphatidylethanolamine (1-16:0, 2-16:1) [vacuolar membrane] <-> phosphatidylethanolamine (1-16:0, 2-16:1) [endoplasmic reticulum membrane] | several | - | - | -
r_3885_fwd: phosphatidylethanolamine (1-16:0, 2-16:1) transport, ER membrane-cell envelope | phosphatidylethanolamine (1-16:0, 2-16:1) [endoplasmic reticulum membrane] -> phosphatidylethanolamine (1-16:0, 2-16:1) [cell envelope] | several | - | DRS2 [YAL026C] | -
r_3885_rvs: phosphatidylethanolamine (1-16:0, 2-16:1) transport, ER membrane-cell envelope | phosphatidylethanolamine (1-16:0, 2-16:1) [cell envelope] -> phosphatidylethanolamine (1-16:0, 2-16:1) [endoplasmic reticulum membrane] | several | - | DRS2 [YAL026C] | -
r_3997: phosphatidylethanolamine (1-16:0, 2-16:1) [endoplasmic reticulum membrane] SLIME rxn | phosphatidylethanolamine (1-16:0, 2-16:1) [endoplasmic reticulum membrane] -> 0.256429 C16:0 chain [cytoplasm] + 0.254413 C16:1 chain [cytoplasm] + 0.689954 phosphatidylethanolamine backbone [endoplasmic reticulum membrane] | several | - | - | -
r_4005: phosphatidylethanolamine transport, ER membrane-cytoplasm | phosphatidylethanolamine backbone [endoplasmic reticulum membrane] <-> phosphatidylethanolamine backbone [cytoplasm] | several | - | - | -
r_3774: phosphatidylethanolamine (1-16:1, 2-16:1) transport, mitochondrial membrane-ER membrane | phosphatidylethanolamine (1-16:1, 2-16:1) [mitochondrial membrane] <-> phosphatidylethanolamine (1-16:1, 2-16:1) [endoplasmic reticulum membrane] | several | - | - | -
r_3740: phosphatidylethanolamine (1-16:1, 2-16:1) transport, ER membrane-lipid particle | phosphatidylethanolamine (1-16:1, 2-16:1) [endoplasmic reticulum membrane] <-> phosphatidylethanolamine (1-16:1, 2-16:1) [lipid particle] | several | - | - | -
r_3822_rvs: phosphatidylethanolamine (1-16:1, 2-16:1) transport, Golgi membrane-ER membrane | phosphatidylethanolamine (1-16:1, 2-16:1) [endoplasmic reticulum membrane] -> phosphatidylethanolamine (1-16:1, 2-16:1) [Golgi membrane] | several | - | DRS2 [YAL026C] | -
r_3822_fwd: phosphatidylethanolamine (1-16:1, 2-16:1) transport, Golgi membrane-ER membrane | phosphatidylethanolamine (1-16:1, 2-16:1) [Golgi membrane] -> phosphatidylethanolamine (1-16:1, 2-16:1) [endoplasmic reticulum membrane] | several | - | DRS2 [YAL026C] | -
r_3854: phosphatidylethanolamine (1-16:1, 2-16:1) transport, vacuolar membrane-ER membrane | phosphatidylethanolamine (1-16:1, 2-16:1) [vacuolar membrane] <-> phosphatidylethanolamine (1-16:1, 2-16:1) [endoplasmic reticulum membrane] | several | - | - | -
r_3886_fwd: phosphatidylethanolamine (1-16:1, 2-16:1) transport, ER membrane-cell envelope | phosphatidylethanolamine (1-16:1, 2-16:1) [endoplasmic reticulum membrane] -> phosphatidylethanolamine (1-16:1, 2-16:1) [cell envelope] | several | - | DRS2 [YAL026C] | -
r_3886_rvs: phosphatidylethanolamine (1-16:1, 2-16:1) transport, ER membrane-cell envelope | phosphatidylethanolamine (1-16:1, 2-16:1) [cell envelope] -> phosphatidylethanolamine (1-16:1, 2-16:1) [endoplasmic reticulum membrane] | several | - | DRS2 [YAL026C] | -
r_3998: phosphatidylethanolamine (1-16:1, 2-16:1) [endoplasmic reticulum membrane] SLIME rxn | phosphatidylethanolamine (1-16:1, 2-16:1) [endoplasmic reticulum membrane] -> 0.508826 C16:1 chain [cytoplasm] + 0.687939 phosphatidylethanolamine backbone [endoplasmic reticulum membrane] | several | - | - | -
r_4705: GPI-anchor assembly, step 6 | phosphatidylethanolamine (1-16:1, 2-16:1) [endoplasmic reticulum membrane] + 6-O-(alpha-D-mannosyl-(1-4)-alpha-D-glucosaminyl)-O-acyl-1-phosphatidyl-1D-myo-inositol [endoplasmic reticulum] -> diglyceride (1-16:1, 2-16:1) [endoplasmic reticulum membrane] + 6-O-{2-O-((2-aminoethyl)phosphoryl)-alpha-D-mannosyl-(1-4)-alpha-D-glucosaminyl}-O-acyl-1-phosphatidyl-1D-myo-inositol [endoplasmic reticulum] | several | - | MCD4 [YKL165C] | -
r_4709_1: GPI-anchor assembly, step 10 | phosphatidylethanolamine (1-16:1, 2-16:1) [endoplasmic reticulum membrane] + 6-O-alpha-D-mannosyl-(1-2)-{alpha-D-mannosyl-(1-2)-alpha-D-mannosyl-(1-6)-2-O-((2-aminoethyl)phosphoryl)-alpha-D-mannosyl-(1-4)-alpha-D-glucosaminyl}-O-acyl-1-phosphatidyl-1D-myo-inositol [endoplasmic reticulum] -> diglyceride (1-16:1, 2-16:1) [endoplasmic reticulum membrane] + 6-O-alpha-D-mannosyl-(1-2)-{alpha-D-mannosyl-2-O-((2-aminoethyl)phosphoryl)-(1-2)-alpha-D-mannosyl-(1-6)-2-O-((2-aminoethyl)phosphoryl)-alpha-D-mannosyl-(1-4)-alpha-D-glucosaminyl}-O-acyl-1-phosphatidyl-1D-myo-inositol [endoplasmic reticulum] | several | - | GPI13 [YLL031C] | -
r_4710_1: GPI-anchor assembly, step 11 | phosphatidylethanolamine (1-16:1, 2-16:1) [endoplasmic reticulum membrane] + 6-O-alpha-D-mannosyl-(1-2)-{alpha-D-mannosyl-2-O-((2-aminoethyl)phosphoryl)-(1-2)-alpha-D-mannosyl-(1-6)-2-O-((2-aminoethyl)phosphoryl)-alpha-D-mannosyl-(1-4)-alpha-D-glucosaminyl}-O-acyl-1-phosphatidyl-1D-myo-inositol [endoplasmic reticulum] -> diglyceride (1-16:1, 2-16:1) [endoplasmic reticulum membrane] + 6-O-2-O-((2-aminoethyl)phosphoryl)-alpha-D-mannosyl-(1-2)-{alpha-D-mannosyl-2-O-((2-aminoethyl)phosphoryl)-(1-2)-alpha-D-mannosyl-(1-6)-2-O-((2-aminoethyl)phosphoryl)-alpha-D-mannosyl-(1-4)-alpha-D-glucosaminyl}-O-acyl-1-phosphatidyl-1D-myo-inositol [endoplasmic reticulum] | several | - | LAS21 [YJL062W] | -
r_4710_2: GPI-anchor assembly, step 11 | phosphatidylethanolamine (1-16:1, 2-16:1) [endoplasmic reticulum membrane] + 6-O-alpha-D-mannosyl-(1-2)-{alpha-D-mannosyl-2-O-((2-aminoethyl)phosphoryl)-(1-2)-alpha-D-mannosyl-(1-6)-2-O-((2-aminoethyl)phosphoryl)-alpha-D-mannosyl-(1-4)-alpha-D-glucosaminyl}-O-acyl-1-phosphatidyl-1D-myo-inositol [endoplasmic reticulum] -> diglyceride (1-16:1, 2-16:1) [endoplasmic reticulum membrane] + 6-O-2-O-((2-aminoethyl)phosphoryl)-alpha-D-mannosyl-(1-2)-{alpha-D-mannosyl-2-O-((2-aminoethyl)phosphoryl)-(1-2)-alpha-D-mannosyl-(1-6)-2-O-((2-aminoethyl)phosphoryl)-alpha-D-mannosyl-(1-4)-alpha-D-glucosaminyl}-O-acyl-1-phosphatidyl-1D-myo-inositol [endoplasmic reticulum] | several | - | GPI11 [YDR302W] | -
r_4709_2: GPI-anchor assembly, step 10 | phosphatidylethanolamine (1-16:1, 2-16:1) [endoplasmic reticulum membrane] + 6-O-alpha-D-mannosyl-(1-2)-{alpha-D-mannosyl-(1-2)-alpha-D-mannosyl-(1-6)-2-O-((2-aminoethyl)phosphoryl)-alpha-D-mannosyl-(1-4)-alpha-D-glucosaminyl}-O-acyl-1-phosphatidyl-1D-myo-inositol [endoplasmic reticulum] -> diglyceride (1-16:1, 2-16:1) [endoplasmic reticulum membrane] + 6-O-alpha-D-mannosyl-(1-2)-{alpha-D-mannosyl-2-O-((2-aminoethyl)phosphoryl)-(1-2)-alpha-D-mannosyl-(1-6)-2-O-((2-aminoethyl)phosphoryl)-alpha-D-mannosyl-(1-4)-alpha-D-glucosaminyl}-O-acyl-1-phosphatidyl-1D-myo-inositol [endoplasmic reticulum] | several | - | GPI11 [YDR302W] | -
r_3775: phosphatidylethanolamine (1-18:0, 2-16:1) transport, mitochondrial membrane-ER membrane | phosphatidylethanolamine (1-18:0, 2-16:1) [mitochondrial membrane] <-> phosphatidylethanolamine (1-18:0, 2-16:1) [endoplasmic reticulum membrane] | several | - | - | -
r_3741: phosphatidylethanolamine (1-18:0, 2-16:1) transport, ER membrane-lipid particle | phosphatidylethanolamine (1-18:0, 2-16:1) [endoplasmic reticulum membrane] <-> phosphatidylethanolamine (1-18:0, 2-16:1) [lipid particle] | several | - | - | -
r_3823_rvs: phosphatidylethanolamine (1-18:0, 2-16:1) transport, Golgi membrane-ER membrane | phosphatidylethanolamine (1-18:0, 2-16:1) [endoplasmic reticulum membrane] -> phosphatidylethanolamine (1-18:0, 2-16:1) [Golgi membrane] | several | - | DRS2 [YAL026C] | -
r_3823_fwd: phosphatidylethanolamine (1-18:0, 2-16:1) transport, Golgi membrane-ER membrane | phosphatidylethanolamine (1-18:0, 2-16:1) [Golgi membrane] -> phosphatidylethanolamine (1-18:0, 2-16:1) [endoplasmic reticulum membrane] | several | - | DRS2 [YAL026C] | -
r_3855: phosphatidylethanolamine (1-18:0, 2-16:1) transport, vacuolar membrane-ER membrane | phosphatidylethanolamine (1-18:0, 2-16:1) [vacuolar membrane] <-> phosphatidylethanolamine (1-18:0, 2-16:1) [endoplasmic reticulum membrane] | several | - | - | -
r_3887_fwd: phosphatidylethanolamine (1-18:0, 2-16:1) transport, ER membrane-cell envelope | phosphatidylethanolamine (1-18:0, 2-16:1) [endoplasmic reticulum membrane] -> phosphatidylethanolamine (1-18:0, 2-16:1) [cell envelope] | several | - | DRS2 [YAL026C] | -
r_3887_rvs: phosphatidylethanolamine (1-18:0, 2-16:1) transport, ER membrane-cell envelope | phosphatidylethanolamine (1-18:0, 2-16:1) [cell envelope] -> phosphatidylethanolamine (1-18:0, 2-16:1) [endoplasmic reticulum membrane] | several | - | DRS2 [YAL026C] | -
r_3999: phosphatidylethanolamine (1-18:0, 2-16:1) [endoplasmic reticulum membrane] SLIME rxn | phosphatidylethanolamine (1-18:0, 2-16:1) [endoplasmic reticulum membrane] -> 0.284483 C18:0 chain [cytoplasm] + 0.254413 C16:1 chain [cytoplasm] + 0.718008 phosphatidylethanolamine backbone [endoplasmic reticulum membrane] | several | - | - | -
r_3776: phosphatidylethanolamine (1-18:1, 2-16:1) transport, mitochondrial membrane-ER membrane | phosphatidylethanolamine (1-18:1, 2-16:1) [mitochondrial membrane] <-> phosphatidylethanolamine (1-18:1, 2-16:1) [endoplasmic reticulum membrane] | several | - | - | -
r_3742: phosphatidylethanolamine (1-18:1, 2-16:1) transport, ER membrane-lipid particle | phosphatidylethanolamine (1-18:1, 2-16:1) [endoplasmic reticulum membrane] <-> phosphatidylethanolamine (1-18:1, 2-16:1) [lipid particle] | several | - | - | -
r_3824_rvs: phosphatidylethanolamine (1-18:1, 2-16:1) transport, Golgi membrane-ER membrane | phosphatidylethanolamine (1-18:1, 2-16:1) [endoplasmic reticulum membrane] -> phosphatidylethanolamine (1-18:1, 2-16:1) [Golgi membrane] | several | - | DRS2 [YAL026C] | -
r_3824_fwd: phosphatidylethanolamine (1-18:1, 2-16:1) transport, Golgi membrane-ER membrane | phosphatidylethanolamine (1-18:1, 2-16:1) [Golgi membrane] -> phosphatidylethanolamine (1-18:1, 2-16:1) [endoplasmic reticulum membrane] | several | - | DRS2 [YAL026C] | -
r_3856: phosphatidylethanolamine (1-18:1, 2-16:1) transport, vacuolar membrane-ER membrane | phosphatidylethanolamine (1-18:1, 2-16:1) [vacuolar membrane] <-> phosphatidylethanolamine (1-18:1, 2-16:1) [endoplasmic reticulum membrane] | several | - | - | -
r_3888_fwd: phosphatidylethanolamine (1-18:1, 2-16:1) transport, ER membrane-cell envelope | phosphatidylethanolamine (1-18:1, 2-16:1) [endoplasmic reticulum membrane] -> phosphatidylethanolamine (1-18:1, 2-16:1) [cell envelope] | several | - | DRS2 [YAL026C] | -
r_3888_rvs: phosphatidylethanolamine (1-18:1, 2-16:1) transport, ER membrane-cell envelope | phosphatidylethanolamine (1-18:1, 2-16:1) [cell envelope] -> phosphatidylethanolamine (1-18:1, 2-16:1) [endoplasmic reticulum membrane] | several | - | DRS2 [YAL026C] | -
r_4000: phosphatidylethanolamine (1-18:1, 2-16:1) [endoplasmic reticulum membrane] SLIME rxn | phosphatidylethanolamine (1-18:1, 2-16:1) [endoplasmic reticulum membrane] -> 0.254413 C16:1 chain [cytoplasm] + 0.282467 C18:1 chain [cytoplasm] + 0.715992 phosphatidylethanolamine backbone [endoplasmic reticulum membrane] | several | - | - | -
r_3777: phosphatidylethanolamine (1-16:0, 2-18:1) transport, mitochondrial membrane-ER membrane | phosphatidylethanolamine (1-16:0, 2-18:1) [mitochondrial membrane] <-> phosphatidylethanolamine (1-16:0, 2-18:1) [endoplasmic reticulum membrane] | several | - | - | -